One subsystem of AGORA2 Salmonella enterica subsp enterica serovar Enteritidis str CDC 2010K 1811, a genome-scale metabolic model of Salmonella enterica subsp enterica serovar Enteritidis str CDC 2010K 1811, version 2.01: 10 reactions and 10 genes.

- (S)-3-hydroxybutanoyl-CoA(4-) <-> (R)-3-hydroxybutanoyl-CoA(4-) in the cytosol. (S)-3-Hydroxybutanoyl-coa[c] 3-epimerase (EC 5.1.2.3), encoded by SEEE1811_RS26015 or SEEE1811_RS25420.
- (R)-3-hydroxybutyrate + NAD+ <-> Acetoacetate + H+ + NADH in the cytosol. (R)-3-Hydroxybutanoate:NAD+ oxidoreductase (EC 1.1.1.30), encoded by SEEE1811_RS33335.
- Acetoacetyl-CoA + Acetate <-> Acetoacetate + Acetyl-CoA in the cytosol. Acetyl-CoA:acetoacetyl-CoA transferase, reversible (EC 2.8.3.8), encoded by SEEE1811_RS44355 and SEEE1811_RS44355.
- 4-Hydroxybutanoate + Acetyl-CoA <-> 4-Hydroxybutyryl-CoA + Acetate in the cytosol. acetyl-CoA: 4-hydroxybutanoate CoA transferase (EC 2.8.3.-), encoded by SEEE1811_RS41595.
- Acetate + Butanoyl-CoA <-> Acetyl-CoA + Butyrate in the cytosol. Acetyl-CoA:butyrate-CoA transferase, reversible (EC 2.8.3.8), encoded by SEEE1811_RS44355 and SEEE1811_RS44355.
- FAD + glutaryl-CoA(5-) + H+ -> crotonoyl-CoA(4-) + CO2 + FADH2 in the cytosol. glutaryl-CoA dehydrogenase (EC 1.3.8.6), no gene assigned.
- crotonoyl-CoA(4-) + H+ + NADH <-> Butanoyl-CoA + NAD+ in the cytosol. acyl-CoA dehydrogenase (butanoyl-CoA) (EC 1.3.8.1), encoded by SEEE1811_RS32460.
- Hydroxymethylglutaryl-CoA -> Acetoacetate + Acetyl-CoA in the cytosol. Hydroxymethylglutaryl-CoA lyase (EC 4.1.3.4), encoded by SEEE1811_RS41585.
- H2O + NAD+ + Succinic semialdehyde <-> 2 H+ + NADH + Succinate in the cytosol. succinate-semialdehyde dehydrogenase (NAD), reversible (EC 1.2.1.16, 1.2.1.24), encoded by SEEE1811_RS45170 or SEEE1811_RS27665.
- H2O + NADP+ + Succinic semialdehyde <-> 2 H+ + NADPH + Succinate in the cytosol. succinate-semialdehyde dehydrogenase (NADP), reversible (EC 1.2.1.16), encoded by SEEE1811_RS27980.

Subsystem: Butanoate metabolism